AGORA2 Helicobacter pylori SJM180: Nucleotide sugar metabolism
Organism: Helicobacter pylori SJM180
4 reactions and 2 genes.
Reactions are grouped by the subsystem they have in other AGORA2 strains.

reaction | equation | compartment | EC | gene rule | PMID
AGPGT: GTP:alpha-D-glucose-1-phosphate guanylyltransferase | D-Glucose 1-phosphate + GTP + H+ -> GDP-glucose + Diphosphate | cytoplasm | - | HPSJM_RS01190 | -
G1PTT: Glucose-1-Phosphate Thymidylyltransferase | dTTP + D-Glucose 1-phosphate + H+ -> dTDP-glucose(2-) + Diphosphate | cytoplasm | 2.7.7.24 | - | -
TDPGDH: DTDPglucose 4, 6-Dehydratase | dTDP-glucose(2-) -> dTDP-4-dehydro-6-deoxy-alpha-D-glucose(2-) + H2O | cytoplasm | 4.2.1.46 | - | -
OGLUAT: UDP-4-amino-4-deoxy-L-arabinose--oxoglutarate aminotransferase | L-glutamate + UDP-4-ketopentose <-> 2-Oxoglutarate + UDP-4-amino-4-deoxy-L-arabinose | cytoplasm | - | WP_000657250.1 | -

Genes: HPSJM_RS01190, WP_000657250.1